De Novo Triacylglycerol Biosynthesis TG(18:1(11Z)/22:5(4Z,7Z,10Z,13Z,16Z)/18:2(9Z,12Z)) (SMP0135741)

Organism: Mus musculus
Category: Metabolite Pathway / Metabolic

Reactions among these elements:
1. Dihydroxyacetone phosphate + NADH => Glycerol 3-phosphate + NAD; catalysed by Glycerol-3-phosphate dehydrogenase [NAD(+)], cytoplasmic (Gpd1)
2. cis-Vaccenoyl-CoA + Glycerol 3-phosphate => Coenzyme A + LysoPA(18:1(11Z)/0:0); catalysed by Glycerol-3-phosphate acyltransferase (Gpam), glycerol-3-phosphate acyltransferase
3. LysoPA(18:1(11Z)/0:0) + Osbondoyl-CoA => Coenzyme A + PA(18:1(11Z)/22:5(4Z,7Z,10Z,13Z,16Z)); catalysed by 1-Acyl-sn-glycerol-3-phosphate acyltransferase (Agpat2)
4. PA(18:1(11Z)/22:5(4Z,7Z,10Z,13Z,16Z)) + Water => DG(18:1(11Z)/22:5(4Z,7Z,10Z,13Z,16Z)/0:0) + Phosphate; catalysed by Phosphatidate phosphatase (Lpin1)
5. DG(18:1(11Z)/22:5(4Z,7Z,10Z,13Z,16Z)/0:0) + Linoleoyl-CoA => TG(18:1(11Z)/22:5(4Z,7Z,10Z,13Z,16Z)/18:2(9Z,12Z)) + Coenzyme A; catalysed by Diacylglycerol O-acyltransferase

Proteins:
Glycerol-3-phosphate dehydrogenase [NAD(+)], cytoplasmic (Gpd1, P13707); Glycerol-3-phosphate dehydrogenase [NAD(+)], cytoplasmic (Gpd1, Q5DTS5); Glycerol-3-phosphate acyltransferase; 1-acyl-sn-glycerol-3-phosphate acyltransferase

Genes in the diagram:
Gpam, Agpat1, Lpin1, Dgat1

Metabolites:
cis-Vaccenoyl-CoA; Coenzyme A; DG(18:1(11Z)/22:5(4Z,7Z,10Z,13Z,16Z)/0:0); Dihydroxyacetone phosphate; Glycerol 3-phosphate; Hydrogen Ion; Linoleoyl-CoA; LysoPA(18:1(11Z)/0:0); NAD; NADH; Osbondoyl-CoA; PA(18:1(11Z)/22:5(4Z,7Z,10Z,13Z,16Z)); Phosphate; TG(18:1(11Z)/22:5(4Z,7Z,10Z,13Z,16Z)/18:2(9Z,12Z)); Water

Summary:
A triglyceride (TG, triacylglycerol, TAG, or triacylglyceride) is an ester derived from glycerol and three fatty acids. Triglycerides are the main constituents of body fat in humans and other animals, as well as vegetable fat. They are also present in the blood to enable the bidirectional transference of adipose fat and blood glucose from the liver, and are a major component of human skin oils. (Wikipedia) De novo biosynthesis of triglycerides is also known as the phosphatidic acid pathway, and it is mainly associated with the liver and adipose tissue. All membrane-localized enzymes are coloured dark green in the image. First, dihydroxyacetone phosphate (or glycerone phosphate) from glycolysis is used by the cytosolic enzyme glycerol-3-phosphate dehydrogenase [NAD(+)] to synthesize sn-glycerol 3-phosphate. Second, the mitochondrial outer membrane enzyme glycerol-3-phosphate acyltransferase esterifies an acyl-group to the sn-1 position of sn-glycerol 3-phosphate to form 1-acyl-sn-glycerol 3-phosphate (lysophosphatidic acid or LPA). The next three steps are localized to the endoplasmic reticulum membrane. The enzyme 1-acyl-sn-glycerol-3-phosphate acyltransferase converts LPA into phosphatidic acid (1,2-diacyl-sn-glycerol 3-phosphate) by esterifying an acyl-group to the sn-2 position of the glycerol backbone. Next, magnesium-dependent phosphatidate phosphatase catalyzes the conversion of phosphatidic acid into diacylglycerol. Last, the enzyme diacylglycerol O-acyltransferase synthesizes triacylglycerol from diacylglycerol and a fatty acyl-CoA.

References:
PMID 3027100, PMID 3755721, PMID 3015943, PMID 1721057, PMID 16682971, PMID 16141072, PMID 9299423, PMID 14656967, PMID 15367102, PMID 11792863, PMID 11138012, PMID 9789033